A KEGG organism pathway
Organism: Francisella philomiragia O#319-029 (Prokaryotes > Bacteria > other Gammaproteobacteria > Francisella)
Derived from the reference map by orthology, which does not show that the pathway is active here.

[Reaction sequence 1]
(1) L-Serine <=> O-Acetyl-L-serine. L-Serine + Acetyl-CoA <=> O-Acetyl-L-serine + CoA (R00586, EC 2.3.1.30). Catalysed by serine O-acetyltransferase: BF30_802.
(2) O-Acetyl-L-serine + Hydrogen sulfide => L-Cysteine. O-Acetyl-L-serine + Hydrogen sulfide <=> L-Cysteine + Acetate (R00897, EC 2.5.1.47). Catalysed by cysteine synthase: cysK (BF30_800).

[Reaction sequence 2 (genes listed for only part of it)]
(1) L-Aspartate => 4-Phospho-L-aspartate. ATP + L-Aspartate <=> ADP + 4-Phospho-L-aspartate (R00480, EC 2.7.2.4). Catalysed by aspartate kinase: BF30_1098, BF30_1156; bifunctional aspartokinase / homoserine dehydrogenase 1: BF30_489.
(2) 4-Phospho-L-aspartate => L-Aspartate 4-semialdehyde. L-Aspartate 4-semialdehyde + Orthophosphate + NADP+ <=> 4-Phospho-L-aspartate + NADPH + H+ (R02291, EC 1.2.1.11). Catalysed by aspartate-semialdehyde dehydrogenase: asd (BF30_490).
(3) L-Aspartate 4-semialdehyde <=> L-Homoserine. L-Homoserine + NAD+ <=> L-Aspartate 4-semialdehyde + NADH + H+ (R01773, EC 1.1.1.3). Catalysed by bifunctional aspartokinase / homoserine dehydrogenase 1: BF30_489. Alternatively: L-Homoserine + NADP+ <=> L-Aspartate 4-semialdehyde + NADPH + H+ (R01775, EC 1.1.1.3). Catalysed by bifunctional aspartokinase / homoserine dehydrogenase 1: BF30_489.
(4) L-Homoserine <=> O-Succinyl-L-homoserine. Succinyl-CoA + L-Homoserine <=> CoA + O-Succinyl-L-homoserine (R01777, EC 2.3.1.46). Catalysed by homoserine O-succinyltransferase/O-acetyltransferase: BF30_509.
(5) O-Succinyl-L-homoserine => L-Cystathionine. Reaction R03260. No gene is listed for this step.
(6) From the product of step 3: L-Homoserine => O-Phospho-L-homoserine. ATP + L-Homoserine <=> ADP + O-Phospho-L-homoserine (R01771, EC 2.7.1.39). Catalysed by homoserine kinase: thrB (BF30_488).
(7) O-Phospho-L-homoserine => L-Cystathionine. Reaction R13363. No gene is listed for this step.
(8) L-Cystathionine => L-Homocysteine. Reaction R01286. No gene is listed for this step.
(9) L-Homocysteine => L-Methionine. Reaction R00946 or R04405. No gene is listed for this step.

[Further reactions]
  L-Methionine => S-Adenosyl-L-methionine. Orthophosphate + Diphosphate + S-Adenosyl-L-methionine <=> ATP + L-Methionine + H2O (R00177, EC 2.5.1.6). Catalysed by S-adenosylmethionine synthetase: metK (BF30_1290).
  5'-Methylthioadenosine => 5-Methylthio-D-ribose. 5'-Methylthioadenosine + H2O <=> Adenine + 5-Methylthio-D-ribose (R01401, EC 3.2.2.9). Catalysed by adenosylhomocysteine/aminodeoxyfutalosine nucleosidase: mtnN (BF30_535).
  5'-Methylthioadenosine => S-Methyl-5-thio-D-ribose 1-phosphate. 5'-Methylthioadenosine + Orthophosphate <=> Adenine + S-Methyl-5-thio-D-ribose 1-phosphate (R01402, EC 2.4.2.28). Catalysed by purine-nucleoside/S-methyl-5'-thioadenosine phosphorylase / adenosine deaminase: BF30_203.
  S-Adenosyl-L-homocysteine => S-Ribosyl-L-homocysteine. S-Adenosyl-L-homocysteine + H2O <=> S-Ribosyl-L-homocysteine + Adenine (R00194, EC 3.2.2.9). Catalysed by adenosylhomocysteine/aminodeoxyfutalosine nucleosidase: mtnN.
  Methanethiol => L-Methionine. O-Acetyl-L-homoserine + Methanethiol <=> L-Methionine + Acetate (R00651, EC 2.5.1.49). Catalysed by O-acetylhomoserine (thiol)-lyase: BF30_510.
  L-Homocysteine => L-Methionine. Betaine + L-Homocysteine <=> N,N-Dimethylglycine + L-Methionine (R02821, EC 2.1.1.5). Catalysed by betaine-homocysteine S-methyltransferase: BF30_905.
  L-Homoserine => O-Acetyl-L-homoserine. Acetyl-CoA + L-Homoserine <=> CoA + O-Acetyl-L-homoserine (R01776, EC 2.3.1.31). Catalysed by homoserine O-succinyltransferase/O-acetyltransferase: BF30_509.
  O-Acetyl-L-homoserine => L-Homocysteine. O-Acetyl-L-homoserine + Hydrogen sulfide <=> L-Homocysteine + Acetate (R01287, EC 2.5.1.49). Catalysed by O-acetylhomoserine (thiol)-lyase: BF30_510.
  O-Acetyl-L-homoserine => L-Homocysteine. O-Acetyl-L-homoserine + Thiosulfate + Thioredoxin + H+ <=> L-Homocysteine + Sulfite + Thioredoxin disulfide + Acetate (R02026). Catalysed by O-acetylhomoserine (thiol)-lyase: BF30_510.
  2-Oxobutanoate <=> (S)-2-Aminobutanoate. (S)-2-Aminobutanoate + 2-Oxoglutarate <=> 2-Oxobutanoate + L-Glutamate (R10991, EC 2.6.1.42). Catalysed by branched-chain amino acid aminotransferase: ilvE (BF30_978).
  (S)-2-Aminobutanoate => gamma-L-Glutamyl-L-2-aminobutyrate. ATP + L-Glutamate + (S)-2-Aminobutanoate <=> ADP + Orthophosphate + gamma-L-Glutamyl-L-2-aminobutyrate (R10993, EC 6.3.2.2). Catalysed by glutamate---cysteine ligase: gshA (BF30_742).
  gamma-L-Glutamyl-L-2-aminobutyrate => Ophthalmate. ATP + gamma-L-Glutamyl-L-2-aminobutyrate + Glycine <=> ADP + Orthophosphate + Ophthalmate (R10994, EC 6.3.2.3). Catalysed by glutathione synthase: gshB (BF30_69).
  3-Sulfino-L-alanine <=> L-Alanine + Sulfur dioxide (R00863, EC 4.1.1.12). Catalysed by aspartate 4-decarboxylase: aspD (BF30_676).
  3-Sulfino-L-alanine => 3-Sulfinylpyruvate. 3-Sulfino-L-alanine + 2-Oxoglutarate <=> 3-Sulfinylpyruvate + L-Glutamate (R02619, EC 2.6.1.1). Catalysed by aspartate aminotransferase: BF30_185, BF30_1103, BF30_618.
  Mercaptopyruvate => Pyruvate. Mercaptopyruvate + Thioredoxin <=> Hydrogen sulfide + Pyruvate + Thioredoxin disulfide (R03105, EC 2.8.1.2). Catalysed by thiosulfate/3-mercaptopyruvate sulfurtransferase: BF30_913.
  L-Cysteine <=> Mercaptopyruvate. L-Cysteine + 2-Oxoglutarate <=> Mercaptopyruvate + Glutamate (R00896, EC 2.6.1.1). Catalysed by aspartate aminotransferase: BF30_185, BF30_1103, BF30_618.
  L-Cysteate <=> 3-Sulfopyruvate. L-Cysteate + 2-Oxoglutarate <=> 3-Sulfopyruvate + L-Glutamate (R02433, EC 2.6.1.1). Catalysed by aspartate aminotransferase: BF30_185, BF30_1103, BF30_618.
  L-Serine => Dehydroalanine. L-Serine <=> Dehydroalanine + H2O (R00590, EC 4.3.1.17). Catalysed by L-serine dehydratase: BF30_301.
  O-Phospho-L-serine <=> 3-Phosphonooxypyruvate. O-Phospho-L-serine + 2-Oxoglutarate <=> 3-Phosphonooxypyruvate + L-Glutamate (R04173, EC 2.6.1.52). Catalysed by phosphoserine aminotransferase: BF30_102.
  3-Phosphonooxypyruvate <=> 3-Phospho-D-glycerate. 3-Phospho-D-glycerate + NAD+ <=> 3-Phosphonooxypyruvate + NADH + H+ (R01513, EC 1.1.1.95). Catalysed by D-3-phosphoglycerate dehydrogenase / 2-oxoglutarate reductase: serA (BF30_1695).
  O-Phospho-L-serine => L-Cysteine. O-Phospho-L-serine + Hydrogen sulfide <=> L-Cysteine + Orthophosphate (R07274, EC 2.5.1.47). Catalysed by cysteine synthase: cysK.
  1-Aminocyclopropane-1-carboxylate => 2-Oxobutanoate. 1-Aminocyclopropane-1-carboxylate + H2O <=> 2-Oxobutanoate + Ammonia (R00997, EC 3.5.99.7). Catalysed by 1-aminocyclopropane-1-carboxylate deaminase: BF30_214.
  (2R)-3-Sulfolactate <=> 3-Sulfopyruvate. (2R)-3-Sulfolactate + NAD+ <=> 3-Sulfopyruvate + NADH + H+ (R07136, EC 1.1.1.37). Catalysed by malate dehydrogenase: mdh (BF30_1895).

Name of this pathway: Cysteine and methionine metabolism - Francisella philomiragia O#319-029
KEGG pathway fpi00270
Class: Metabolism > Amino acid metabolism

[Modules complete in this genome]
  Cysteine biosynthesis, serine => cysteine (M00021)
